One subsystem of AGORA2 Escherichia coli DEC5A, a genome-scale metabolic model of Escherichia coli DEC5A, version 2.01: 6 reactions and 5 genes.

- Apigenin 7-O-beta-D-glucoside + UDP-apiose ⇌ Apigenin 7-O-[beta-D-apiosyl-(1->2)-beta-D-glucoside] + H+ + UDP in the cytosol. UDP-apiose:apigenin 7-O-beta-D-glucoside 2-O-beta-D-apiofuranosyltransferase, encoded by ECDEC5A_RS21940.
- L-arabinose + ATP ⇌ ADP + beta-L-Arabinose 1-phosphate in the cytosol. ATP:L-arabinose 1-phosphotransferase, encoded by ECDEC5A_RS03285 or WP_000144082.1.
- H2O + Melibiose → D-Galactose + D-glucose in the cytosol. a-galactosidase (melibiose) (EC 3.2.1.22), encoded by ECDEC5A_RS02160. MetaNetX MNXR93706.
- H2O + Stachyose ⇌ D-Galactose + Raffinose in the cytosol. a-galactosidase (stachyose) (EC 3.2.1.22), encoded by ECDEC5A_RS02160. MetaNetX MNXR35877.
- H2O + Raffinose → D-Galactose + Sucrose in the cytosol. Raffinose galactohydrolase (EC 3.2.1.22), encoded by ECDEC5A_RS02160. MetaNetX MNXR32322.
- Benzaldehyde cyanohydrin + Vicianose ⇌ H2O + (R)-Vicianin in the cytosol. Vicianin hydrolase, encoded by ECDEC5A_RS04350.

Subsystem: Plant polysaccharide degradation